Purine metabolism in Acinetobacter baumannii strain 470.1864
Subsystem of iCN718 strain model 470.1864, a genome-scale metabolic model of Acinetobacter baumannii strain 470.1864. It holds 41 reactions and 27 genes.

1. 5'-nucleotidase (AMP) (NTD7), EC 3.1.3.5
   AMP C10H12N5O7P + H2O → Adenosine + Phosphate  (cytosol)
   Genes: ABAYE1047 or ABAYE1886

2. Adenosine deaminase (ADA), EC 3.5.4.4
   Adenosine + H2O + H+ → Inosine + Ammonium  (cytosol)
   Genes: ABAYE2601 or ABAYE3101

3. 5'-nucleotidase (dAMP) (NTD6), EC 3.1.3.5, 3.1.3.89
   DAMP C10H12N5O6P + H2O ⇌ Deoxyadenosine + Phosphate  (cytosol)
   Genes: ABAYE1047 or ABAYE1886

4. Deoxyadenosine deaminase (DADA), EC 3.5.4.4
   Deoxyadenosine + H2O + H+ ⇌ Deoxyinosine + Ammonium  (cytosol)
   Genes: ABAYE2601 or ABAYE3101

5. Nucleoside diphosphate kinase  ATPIDP (NDPK9), EC 2.7.4.6
   ATP C10H12N5O13P3 + IDP C10H11N4O11P2 ⇌ ADP C10H12N5O10P2 + ITP C10H11N4O14P3  (cytosol)
   Genes: ABAYE3267

6. Nucleoside triphosphate pyrophosphorylase (itp) (NTPP9), EC 3.6.1.-, 3.6.1.8, 3.6.1.9
   H2O + ITP C10H11N4O14P3 → H+ + IMP + Diphosphate  (cytosol)
   Genes: ABAYE3179

7. 5'-nucleotidase (IMP) (NTD11), EC 3.1.3.5, 3.1.3.99
   H2O + IMP → Inosine + Phosphate  (cytosol)
   Genes: ABAYE1047 or ABAYE1886

8. Nucleoside-diphosphate kinase (ATP dIDP) (NDPK10), EC 2.7.4.6
   ATP C10H12N5O13P3 + DIDP; 2'-deoxyinosine-5'-diphosphate(3-) ⇌ ADP C10H12N5O10P2 + DITP(4-)  (cytosol)
   Genes: ABAYE3267

9. Nucleoside triphosphate pyrophosphorylase (ditp) (NTPP10), EC 3.6.1.-, 3.6.1.66
   DITP(4-) + H2O → DIMP C10H12N4O7P + H+ + Diphosphate  (cytosol)
   Genes: ABAYE3179

10. GTP diphosphokinase (GTPDPK), EC 2.7.6.5
   ATP C10H12N5O13P3 + GTP C10H12N5O14P3 → AMP C10H12N5O7P + Guanosine 3'-diphosphate 5'-triphosphate + H+  (cytosol)
   Genes: ABAYE3181

11. Guanosine-3',5'-bis(diphosphate) 3'-diphosphatase (PPGPPDP), EC 3.1.7.2
   H2O + Guanosine 3',5'-bis(diphosphate) ⇌ GDP C10H12N5O11P2 + Diphosphate  (cytosol)
   Genes: ABAYE0310

12. Adenylate kinase (ADK1), EC 2.7.4.3
   AMP C10H12N5O7P + ATP C10H12N5O13P3 ⇌ 2 ADP C10H12N5O10P2  (cytosol)
   Genes: ABAYE2767

13. Ribonucleoside-diphosphate reductase (ADP) (RNDR1), EC 1.17.4.1
   ADP C10H12N5O10P2 + Reduced thioredoxin → DADP C10H12N5O9P2 + H2O + Oxidized thioredoxin  (cytosol)
   Genes: ABAYE3065 and ABAYE3067

14. Nucleoside-diphosphate kinase (ATP:dADP) (NDPK8), EC 2.7.4.6
   ATP C10H12N5O13P3 + DADP C10H12N5O9P2 ⇌ ADP C10H12N5O10P2 + DATP C10H12N5O12P3  (cytosol)
   Genes: ABAYE3267

15. Guanylate kinase  GMPdATP (GK2), EC 2.7.4.8
   DATP C10H12N5O12P3 + GMP C10H12N5O8P ⇌ DADP C10H12N5O9P2 + GDP C10H12N5O11P2  (cytosol)
   Genes: ABAYE0312

16. Deoxyadenylate kinase (DADK), EC 2.7.4.11, 2.7.4.13, 2.7.4.3
   ATP C10H12N5O13P3 + DAMP C10H12N5O6P ⇌ ADP C10H12N5O10P2 + DADP C10H12N5O9P2  (cytosol)
   Genes: ABAYE2767

17. Nucleoside-diphosphate kinase (ATP:GDP) (NDPK1), EC 2.7.4.6
   ATP C10H12N5O13P3 + GDP C10H12N5O11P2 ⇌ ADP C10H12N5O10P2 + GTP C10H12N5O14P3  (cytosol)
   Genes: ABAYE3267

18. Ribonucleoside-diphosphate reductase (GDP) (RNDR2), EC 1.17.4.1
   GDP C10H12N5O11P2 + Reduced thioredoxin → DGDP C10H12N5O10P2 + H2O + Oxidized thioredoxin  (cytosol)
   Genes: ABAYE3065 and ABAYE3067

19. Deoxyguanylate kinase (dGMP:ATP) (DGK1), EC 2.7.4.12, 2.7.4.13, 2.7.4.8
   ATP C10H12N5O13P3 + DGMP C10H12N5O7P ⇌ ADP C10H12N5O10P2 + DGDP C10H12N5O10P2  (cytosol)
   Genes: ABAYE0312

20. Nucleoside-diphosphate kinase (ATP:dGDP) (NDPK5), EC 2.7.4.6
   ATP C10H12N5O13P3 + DGDP C10H12N5O10P2 ⇌ ADP C10H12N5O10P2 + DGTP C10H12N5O13P3  (cytosol)
   Genes: ABAYE3267

21. Nucleoside triphosphate tripolyhydrolase (NTPTP1), EC 3.1.5.1
   DGTP C10H12N5O13P3 + H2O → Deoxyguanosine + Inorganic triphosphate  (cytosol)
   Genes: ABAYE0911

22. 5'-nucleotidase (dGMP) (NTD8), EC 3.1.3.5, 3.1.3.89
   DGMP C10H12N5O7P + H2O ⇌ Deoxyguanosine + Phosphate  (cytosol)
   Genes: ABAYE1047 or ABAYE1886

23. Nucleoside triphosphate pyrophosphorylase (dgtp) (NTPP1), EC 3.6.1.-, 3.6.1.19, 3.6.1.9
   DGTP C10H12N5O13P3 + H2O → DGMP C10H12N5O7P + H+ + Diphosphate  (cytosol)
   Genes: ABAYE3179

24. ADPribose diphosphatase (ADPRDP), EC 3.6.1.13
   ADPribose C15H21N5O14P2 + H2O → AMP C10H12N5O7P + 2 H+ + Alpha-D-Ribose 5-phosphate  (cytosol)
   Genes: ABAYE3519

25. Phosphoribosylpyrophosphate synthetase (PRPPS), EC 2.7.6.1
   ATP C10H12N5O13P3 + Alpha-D-Ribose 5-phosphate ⇌ AMP C10H12N5O7P + H+ + 5-Phospho-alpha-D-ribose 1-diphosphate  (cytosol)
   Genes: ABAYE1789 or ABAYE2981

26. Hypoxanthine phosphoribosyltransferase (Hypoxanthine) (HXPRT), EC 2.4.2.8
   Hypoxanthine + 5-Phospho-alpha-D-ribose 1-diphosphate → IMP + Diphosphate  (cytosol)
   Genes: ABAYE3887

27. Xanthine phosphoribosyltransferase (XPPT), EC 2.4.2.22, 2.4.2.8
   5-Phospho-alpha-D-ribose 1-diphosphate + Xanthine → Diphosphate + Xanthosine 5'-phosphate  (cytosol)
   Genes: ABAYE3887

28. 5'-nucleotidase (XMP) (NTD10), EC 3.1.3.5
   H2O + Xanthosine 5'-phosphate → Phosphate + Xanthosine  (cytosol)
   Genes: ABAYE1047 or ABAYE1886

29. Adenine phosphoribosyltransferase (ADPT), EC 2.4.2.7, 2.4.2.8
   Adenine + 5-Phospho-alpha-D-ribose 1-diphosphate ⇌ AMP C10H12N5O7P + Diphosphate  (cytosol)
   Genes: ABAYE3887

30. Ap4A hydrolase (AP4AH), EC 3.6.1.41
   P1,P4-Bis(5'-adenosyl) tetraphosphate + H2O → 2 ADP C10H12N5O10P2 + 2 H+  (cytosol)
   Genes: ABAYE0491

31. Hypoxanthine dehydrogenase (HXAND), EC 1.17.1.4
   H2O + Hypoxanthine + NAD+ ⇌ H+ + NADH + Xanthine  (cytosol)
   Genes: ABAYE1114 and ABAYE1115

32. Xanthine dehydrogenase (XAND), EC 1.17.1.4
   H2O + NAD+ + Xanthine ⇌ H+ + NADH + Urate C5H4N4O3  (cytosol)
   Genes: ABAYE1114 and ABAYE1115

33. Guanine deaminase (GUAD), EC 3.5.4.3
   Guanine + H2O + H+ ⇌ Ammonium + Xanthine  (cytosol)
   Genes: ABAYE2396 or ABAYE3885

34. Polyphosphate phosphohydrolase (PPPPH)
   Guanosine 3,5-bis(diphosphate) + H+ + Phosphate → Guanosine 3'-diphosphate 5'-triphosphate + H2O  (cytosol)
   Genes: ABAYE3154

35. Nucleoside triphosphate pyrophosphorylase (gtp) (NTPP2), EC 3.6.1.-, 3.6.1.8, 3.6.1.9
   GTP C10H12N5O14P3 + H2O → GMP C10H12N5O8P + H+ + Diphosphate  (cytosol)
   Genes: ABAYE3179

36. 5'-nucleotidase (GMP) (NTD9), EC 3.1.3.5
   GMP C10H12N5O8P + H2O → Guanosine + Phosphate  (cytosol)
   Genes: ABAYE1047 or ABAYE1886

37. Nucleoside triphosphate pyrophosphorylase (xtp) (NTPP11), EC 3.6.1.-, 3.6.1.66
   H2O + XTP → H+ + Diphosphate + Xanthosine 5'-phosphate  (cytosol)
   Genes: ABAYE3179

38. Phosphoribosylaminoimidazole carboxylase (AIRCr), EC 4.1.1.21
   5-amino-1-(5-phospho-D-ribosyl)imidazole + CO2 ⇌ 5-amino-1-(5-phospho-D-ribosyl)imidazole-4-carboxylate + H+  (cytosol)
   Genes: ABAYE1027

39. ATPB
   ATP C10H12N5O13P3 → ADP C10H12N5O10P2 + Phosphate  (cytosol)
   Genes: ABAYE3296

40. ATAH_1
   Allantoate + H2O + H+ ⇌ (-)-Ureidoglycolate + Urea CH4N2O  (cytosol)
   Genes: ABAYE2292

41. Ureidoglycolate hydrolase (UGLYCH), EC 3.5.1.116, 3.5.3.19
   H2O + 2 H+ + (-)-Ureidoglycolate → CO2 + Glyoxylate + 2 Ammonium  (cytosol)
   Genes: ABAYE0127

Genes: ABAYE1789, ABAYE2981, ABAYE2601, ABAYE3101, ABAYE1047, ABAYE1886, ABAYE0312, ABAYE3267, ABAYE3887, ABAYE0911, ABAYE3181, ABAYE0310, ABAYE2767, ABAYE3065, ABAYE3067, ABAYE3519, ABAYE0491, ABAYE1114, ABAYE1115, ABAYE0127, ABAYE2396, ABAYE3885, ABAYE3154, ABAYE3179, ABAYE1027, ABAYE3296, ABAYE2292